Porphyrin and chlorophyll metabolism in Limosilactobacillus reuteri
Subsystem of Lactobacillus reuteri strain 111l (Tjmoutinho/Lactobacillus), a genome-scale metabolic model of Limosilactobacillus reuteri. It holds 22 reactions and 12 genes.
The model file names no subsystems; reactions are grouped by the subsystem or pathway that their identifiers have in BiGG, VMH, KEGG or MetaCyc, so a group may be only a fragment of its pathway.

- 2 5-Aminolevulinate -> 2 H2O + H+ + Porphobilinogen in the cytosol. 5-aminolevulinate hydro-lyase (adding 5-aminolevulinate and cyclizing; porphobilinogen-forming) (EC 4.2.1.24), encoded by 1598_._331_._peg_._326.
- H2O + 4 Porphobilinogen -> 4 NH3 + Hydroxymethylbilane in the cytosol. porphobilinogen:(4-[2-carboxyethyl]-3-[carboxymethyl]pyrrol-2-yl)methyltransferase (hydrolysing) (EC 2.5.1.61, 4.3.1.8), encoded by 1598_._331_._peg_._327.
- Hydroxymethylbilane <-> H2O + UroporphyrinogenIII in the cytosol. Hydroxymethylbilane hydro-lyase(cyclizing) (EC 4.2.1.75), encoded by 1598_._331_._peg_._337.
- H+ + L-Threonine phosphate -> CO2 + (R)-1-Aminopropan-2-yl phosphate in the cytosol. L-threonine-O-3-phosphate carboxy-lyase (EC 4.1.1.81), encoded by 1598_._331_._peg_._348.
- ATP + (R)-1-Aminopropan-2-yl phosphate + Adenosylcobyric acid <-> ADP + Phosphate + H+ + Adenosyl cobinamide phosphate in the cytosol. adenosylcobyric acid:(R)-1-aminopropan-2-yl phosphate ligase (EC 6.3.1.10), encoded by 1598_._331_._peg_._346.
- ATP + Adenosyl cobinamide <-> ADP + H+ + Adenosyl cobinamide phosphate in the cytosol. Adenosyl cobinamide kinase (EC 2.7.1.156), encoded by 1598_._331_._peg_._1756.
- GTP + Adenosyl cobinamide <-> GDP + H+ + Adenosyl cobinamide phosphate in the cytosol. rxn04413 (EC 2.7.1.156), encoded by 1598_._331_._peg_._1756.
- GTP + Adenosyl cobinamide phosphate -> PPi + H+ + Adenosylcobinamide-GDP in the cytosol. Adenosyl cobinamide phosphate guanyltransferase (EC 2.7.7.62), no gene assigned.
- alpha-Ribazole + Adenosylcobinamide-GDP <-> H+ + GMP + Calomide in the cytosol. Adenosylcobalamin 5'-phosphate synthase (EC 2.7.8.26), encoded by 1598_._331_._peg_._323.
- 4 H2O + 4 ATP + 4 L-Glutamine + Adenosyl cobyrinate diamide <-> 4 ADP + 4 Phosphate + 4 L-Glutamate + 4 H+ + Adenosylcobyric acid in the cytosol. adenosylcobyric acid synthase (glutamine-hydrolysing) (EC 6.3.5.10), encoded by 1598_._331_._peg_._330.
- ATP + L-Glutamate + tRNA-Glu -> PPi + AMP + H+ + L-Glutamyl-tRNA-Glu in the cytosol. L-Glutamate:tRNA(Glu) ligase (AMP-forming) (EC 6.1.1.17, 6.1.1.24), encoded by 1598_._331_._peg_._1347.
- NADPH + H+ + L-Glutamyl-tRNA-Glu <-> NADP + L-Glutamate1-semialdehyde + tRNA-Glu in the cytosol. L-glutamate-semialdehyde: NADP+ oxidoreductase(L-glutamyl-tRNA(Glu)-forming) (EC 1.2.1.70), encoded by 1598_._331_._peg_._328.
- ATP + 1-Aminopropan-2-ol + Adenosylcobyric acid <-> ADP + Phosphate + H+ + Adenosyl cobinamide in the cytosol. adenosylcobyric acid:(R)-1-aminopropan-2-ol ligase (ADP-forming) (EC 6.3.1.10), encoded by 1598_._331_._peg_._346.
- Nicotinate ribonucleotide + Dimethylbenzimidazole <-> H+ + Niacin + alpha-Ribazole 5'-phosphate in the cytosol. Nicotinate-nucleotide:dimethylbenzimidazole phospho-D-ribosyltransferase (EC 2.4.2.21), encoded by 1598_._331_._peg_._320.
- H2O + alpha-Ribazole 5'-phosphate -> Phosphate + alpha-Ribazole in the cytosol. alpha-ribazole 5-phosphate phosphatase (EC 3.1.3.73), no gene assigned.
- Protoporphyrin + Fe2+ <-> Heme + 2 H+ in the cytosol. protoheme ferro-lyase (protoporphyrin-forming) (EC 4.99.1.1), encoded by 1598_._331_._peg_._647.
- NAD + Precorrin 2 -> NADH + 2 H+ + Sirohydrochlorin in the cytosol. S-Adenosyl-L-methionine:uroporphyrin-III C-methyltransferase (EC 1.3.1.76), no gene assigned.
- Sirohydrochlorin + Fe2+ -> 2 H+ + Siroheme in the cytosol. S-Adenosyl-L-methionine:uroporphyrin-III C-methyltransferase (EC 4.99.1.4), no gene assigned.
- ATP + H+ + Cobinamide -> Triphosphate + Adenosyl cobinamide in the cytosol. ATP:cobinamide Cobeta-adenosyltransferase (EC 2.5.1.17), no gene assigned.
- 6 H2O + 2 Protoporphyrin -> 3 O2 + 2 ProtoporphyrinogenIX in the cytosol. Protoporphyrinogen-IX:oxygen oxidoreductase (EC 1.3.3.4), no gene assigned.
- 2 H2O + 2 CO2 + ProtoporphyrinogenIX -> O2 + 2 H+ + CoproporphyrinogenIII in the cytosol. Coproporphyrinogen:oxygen oxidoreductase(decarboxylating) (EC 1.3.3.3), no gene assigned.
- 4 CO2 + CoproporphyrinogenIII -> 4 H+ + UroporphyrinogenIII in the cytosol. Uroporphyrinogen-III carboxy-lyase (EC 4.1.1.37), no gene assigned.

Genes: 1598_._331_._peg_._346, 1598_._331_._peg_._327, 1598_._331_._peg_._337, 1598_._331_._peg_._1347, 1598_._331_._peg_._326, 1598_._331_._peg_._348, 1598_._331_._peg_._1756, 1598_._331_._peg_._330, 1598_._331_._peg_._323, 1598_._331_._peg_._320, 1598_._331_._peg_._328, 1598_._331_._peg_._647